GCA_023347275.1 (dienerlab/2026_strain_course): purine nucleobases degradation I (anaerobic)
Organism: an organism or community that the file does not name
3 reactions and 2 genes.

reaction | equation | compartment | EC | gene rule | PMID
ATP:acetate phosphotransferase | ATP + Acetate ⇌ ADP + Acetylphosphate | cytosol | 2.7.2.1 | CP094468_1_2254 | -
ATP:propanoate phosphotransferase | ATP + Propionate ⇌ ADP + Propionyl phosphate | cytosol | 2.7.2.15, 2.7.2.1 | CP094468_1_2254 | -
5,10-Methenyltetrahydrofolate 5-hydrolase(decyclizing) | H2O + 5-10-Methenyltetrahydrofolate ⇌ H+ + 10-Formyltetrahydrofolate | cytosol | 3.5.4.9 | CP094468_1_1833 | -